AGORA2 Streptococcus mutans SA38: Pentose and glucuronate interconversions
Organism: Streptococcus mutans SA38
12 reactions and 14 genes.

1. D-Arabinonate hydro-lyase (ABNTHL)
   D-Arabinonate <-> 2-Dehydro-3-deoxy-D-xylonate + Water  (cytosol)
   Genes: WP_002266168.1

2. L-arabinitol:NADP oxidoreductase (ABTOXy), EC 1.1.1.21
   L-arabinitol + Nicotinamide adenine dinucleotide phosphate <-> L-arabinose + proton + Nicotinamide adenine dinucleotide phosphate - reduced  (cytosol)
   Genes: SMU103_RS08015

3. L-arabinose isomerase (ARAI), EC 5.3.1.4
   L-arabinose <-> L-Ribulose  (cytosol)
   Genes: SMU103_RS06880 or WP_002265699.1

4. D ribose aldose ketose isomerase (DRIBI)
   D-ribose <-> D-ribulose  (cytosol)
   Genes: SMU103_RS02155

5. GDP-L-galactose phosphorylase (GDPGALP)
   hydrogenphosphate + GDP-L-galactose <-> D-galactopyranose 1-phosphate + GDP + proton  (cytosol)
   Genes: WP_002266547.1

6. D-Galactono-1,4-lactone hydroxyacylhydrolase (GLHAH)
   gamma-D-Galactonolactone + Water <-> D-Galactonate + proton  (cytosol)
   Genes: WP_002266491.1

7. ATP:D-galacturonate 1-phosphotransferase (GLRNTPT)
   ATP + D-Galacturonate <-> ADP + D-Galacturonate 1-phosphate  (cytosol)
   Genes: WP_002262709.1

8. glucuronate isomerase (D-glucuronate) (GUI1), EC 5.3.1.12
   D-glucuronate <-> D-Fructuronate  (cytosol)
   Genes: WP_002265594.1

9. glucuronate isomerase (D-galacturonate) (GUI2), EC 5.3.1.12
   D-Galacturonate <-> D-Tagaturonate  (cytosol)
   Genes: WP_002265594.1

10. L-ribulose-5-phosphate 3-epimerase (RB5PE), EC 5.1.3.22, 5.-.-.-
   L-Ribulose 5-phosphate <-> L-Xylulose 5-phosphate  (cytosol)
   Genes: 857104.3.591_38.peg

11. L-ribulose-phosphate 4-epimerase (RBP4E), EC 5.1.3.4
   L-Ribulose 5-phosphate <-> D-xylulose 5-phosphate(2-)  (cytosol)
   Genes: SMU103_RS06020 or WP_002265815.1

12. xylose isomerase (XYLI1), EC 5.3.1.5
   aldehydo-D-xylose <-> D-xylulose  (cytosol)
   Genes: SMU103_RS00755 or I6L88_RS07480 [WP_002266501.1]

Genes: WP_002266168.1, SMU103_RS08015, SMU103_RS06880, WP_002265699.1, SMU103_RS02155, WP_002266547.1, WP_002266491.1, WP_002262709.1, WP_002265594.1, 857104.3.591_38.peg, SMU103_RS06020, WP_002265815.1, SMU103_RS00755, I6L88_RS07480